Nitrogen cycle - Virgibacillus pantothenticus
KEGG pathway vpt01310
Organism: Virgibacillus pantothenticus (Prokaryotes > Bacteria > Bacilli > Virgibacillus)
Projected from a reference pathway through KEGG orthologs, so not all of it need apply to this organism.
Class: Pathway map

## Dissimilatory nitrate reduction, nitrate => ammonia (module M00530, partly present)
1. Nitrate => Nitrite. Nitrite + Acceptor + H2O <=> Nitrate + Reduced acceptor (R00798, EC 1.7.99.-). Catalysed by nitrate reductase / nitrite oxidoreductase, alpha subunit: KBP50_02460; nitrate reductase / nitrite oxidoreductase, beta subunit: narH (KBP50_02465); nitrate reductase gamma subunit: narI (KBP50_02475). Alternatively: Nitrate + Hydroquinone <=> Nitrite + Quinone + H2O (R09497, EC 1.7.5.1). Catalysed by nitrate reductase / nitrite oxidoreductase, alpha subunit: KBP50_02460; nitrate reductase / nitrite oxidoreductase, beta subunit: narH; nitrate reductase gamma subunit: narI.
2. Nitrite => Ammonia. Reaction R00787 or R05712. No gene is listed for this step.
